Path2Models BMID000000142206: Lipoic acid metabolism
Organism: Bacillus thuringiensis HD-789
4 reactions and 3 genes.
The model assigns no subsystems; reactions are grouped by the KEGG pathway of their KEGG reaction, so a group may be only a fragment of its pathway. Arrows are two-way because the pipeline did not curate directions.

1. octanoyl-[acp]:sulfur sulfurtransferase (MNXR60507_i), EC 2.8.1.8
   2 5'-deoxyadenosine + 2 L-methionine zwitterion + Lipoyl-[acp] <-> 2 S-adenosyl-L-methionine + 2 a sulfur acceptor + octanoyl-[acyl-carrier protein]  (intracellular)
   Genes: BTF1_23415

2. protein N6-(octanoyl)lysine:sulfur sulfurtransferase (MNXR60506_i), EC 2.8.1.8
   2 5'-deoxyadenosine + 2 L-methionine zwitterion + a [lipoyl-carrier protein] N6-lipoyl-L-lysine <-> 2 S-adenosyl-L-methionine + Protein N6-(octanoyl)lysine + 2 a sulfur acceptor  (intracellular)
   Genes: BTF1_23415

3. R07771 (MNXR60509_i), EC 2.7.7.63
   AMP + a [lipoyl-carrier protein] N6-lipoyl-L-lysine <-> lipoyl-AMP(1-) + apoprotein  (intracellular)
   Genes: BTF1_03180 or BTF1_19445

4. ATP:lipoate adenylyltransferase (MNXR8719_i), EC 2.7.7.63
   H(+) + lipoate + ATP <-> diphosphate(3-) + lipoyl-AMP(1-)  (intracellular)
   Genes: BTF1_03180 or BTF1_19445

Genes: BTF1_23415, BTF1_03180, BTF1_19445